modelPP_Insulin (edkerk/pcSecYeastSpecies): Reactions with no subsystem (part 92 of 115)
Organism: Komagataella phaffii GS115
18082 reactions and 849 genes.

15945. r_PAS_chr3_0942_peptide_translation
   450 H2O + 225 ATP + 225 GTP + 3 L-Tyrosyl-tRNA(Tyr) + 7 L-Alanyl-tRNA(Ala) + 5 L-Arginyl-tRNA(Arg) + 6 L-Asparaginyl-tRNA(Asn) + 9 L-Cysteinyl-tRNA(Cys) + 8 L-Glutaminyl-tRNA(Gln) + 8 Glycyl-tRNA(Gly) + L-Histidyl-tRNA(His) + 4 L-Isoleucyl-tRNA(Ile) + 6 L-Leucyl-tRNA(Leu) + 6 L-Lysine-tRNA (Lys) + 7 L-Methionyl-tRNA (Met) + 6 L-Phenylalanyl-tRNA(Phe) + 6 L-Prolyl-tRNA(Pro) + 4 L-Seryl-tRNA(Ser) + 6 L-Threonyl-tRNA(Thr) + 2 L-Tryptophanyl-tRNA(Trp) + 5 L-Valyl-tRNA(Val) + 9 L-Aspartyl-tRNA(Asp) + 4 L-Glutamyl-tRNA(Glu) → 450 H+ + 450 Phosphate + 225 ADP + 225 GDP + 3 tRNA(Tyr) + 7 tRNA(Ala) + 5 tRNA(Arg) + 6 tRNA(Asn) + 9 tRNA(Cys) + 8 tRNA(Gln) + 8 tRNA(Gly) + tRNA(His) + 4 tRNA(Ile) + 6 tRNA(Leu) + 6 tRNA(Lys) + 7 tRNA(Met) + 6 tRNA(Phe) + 6 tRNA(Pro) + 4 tRNA(Ser) + 6 tRNA(Thr) + 2 tRNA(Trp) + 5 tRNA(Val) + 9 tRNA(Asp) + 4 tRNA (Glu) + PAS_chr3_0942_peptide  (cytoplasm)

15946. r_PAS_chr3_0943_peptide_translation
   1306 H2O + 653 ATP + 653 GTP + 9 L-Tyrosyl-tRNA(Tyr) + 19 L-Alanyl-tRNA(Ala) + 23 L-Arginyl-tRNA(Arg) + 12 L-Asparaginyl-tRNA(Asn) + 3 L-Cysteinyl-tRNA(Cys) + 13 L-Glutaminyl-tRNA(Gln) + 24 Glycyl-tRNA(Gly) + 13 L-Histidyl-tRNA(His) + 16 L-Isoleucyl-tRNA(Ile) + 28 L-Leucyl-tRNA(Leu) + 16 L-Lysine-tRNA (Lys) + 7 L-Methionyl-tRNA (Met) + 18 L-Phenylalanyl-tRNA(Phe) + 18 L-Prolyl-tRNA(Pro) + 21 L-Seryl-tRNA(Ser) + 15 L-Threonyl-tRNA(Thr) + 8 L-Tryptophanyl-tRNA(Trp) + 15 L-Valyl-tRNA(Val) + 24 L-Aspartyl-tRNA(Asp) + 24 L-Glutamyl-tRNA(Glu) → 1306 H+ + 1306 Phosphate + 653 ADP + 653 GDP + 9 tRNA(Tyr) + 19 tRNA(Ala) + 23 tRNA(Arg) + 12 tRNA(Asn) + 3 tRNA(Cys) + 13 tRNA(Gln) + 24 tRNA(Gly) + 13 tRNA(His) + 16 tRNA(Ile) + 28 tRNA(Leu) + 16 tRNA(Lys) + 7 tRNA(Met) + 18 tRNA(Phe) + 18 tRNA(Pro) + 21 tRNA(Ser) + 15 tRNA(Thr) + 8 tRNA(Trp) + 15 tRNA(Val) + 24 tRNA(Asp) + 24 tRNA (Glu) + PAS_chr3_0943_peptide  (cytoplasm)

15947. r_PAS_chr3_0944_peptide_translation
   866 H2O + 433 ATP + 433 GTP + 8 L-Tyrosyl-tRNA(Tyr) + 7 L-Alanyl-tRNA(Ala) + 11 L-Arginyl-tRNA(Arg) + 7 L-Asparaginyl-tRNA(Asn) + 5 L-Cysteinyl-tRNA(Cys) + 7 L-Glutaminyl-tRNA(Gln) + 15 Glycyl-tRNA(Gly) + 3 L-Histidyl-tRNA(His) + 14 L-Isoleucyl-tRNA(Ile) + 36 L-Leucyl-tRNA(Leu) + 12 L-Lysine-tRNA (Lys) + 5 L-Methionyl-tRNA (Met) + 6 L-Phenylalanyl-tRNA(Phe) + 8 L-Prolyl-tRNA(Pro) + 19 L-Seryl-tRNA(Ser) + 10 L-Threonyl-tRNA(Thr) + 3 L-Tryptophanyl-tRNA(Trp) + 25 L-Valyl-tRNA(Val) + 7 L-Aspartyl-tRNA(Asp) + 8 L-Glutamyl-tRNA(Glu) → 866 H+ + 866 Phosphate + 433 ADP + 433 GDP + 8 tRNA(Tyr) + 7 tRNA(Ala) + 11 tRNA(Arg) + 7 tRNA(Asn) + 5 tRNA(Cys) + 7 tRNA(Gln) + 15 tRNA(Gly) + 3 tRNA(His) + 14 tRNA(Ile) + 36 tRNA(Leu) + 12 tRNA(Lys) + 5 tRNA(Met) + 6 tRNA(Phe) + 8 tRNA(Pro) + 19 tRNA(Ser) + 10 tRNA(Thr) + 3 tRNA(Trp) + 25 tRNA(Val) + 7 tRNA(Asp) + 8 tRNA (Glu) + PAS_chr3_0944_peptide  (cytoplasm)

15948. r_PAS_chr3_0949_peptide_translation
   2358 H2O + 1179 ATP + 1179 GTP + 20 L-Tyrosyl-tRNA(Tyr) + 41 L-Alanyl-tRNA(Ala) + 38 L-Arginyl-tRNA(Arg) + 21 L-Asparaginyl-tRNA(Asn) + 7 L-Cysteinyl-tRNA(Cys) + 25 L-Glutaminyl-tRNA(Gln) + 36 Glycyl-tRNA(Gly) + 14 L-Histidyl-tRNA(His) + 32 L-Isoleucyl-tRNA(Ile) + 52 L-Leucyl-tRNA(Leu) + 44 L-Lysine-tRNA (Lys) + 20 L-Methionyl-tRNA (Met) + 30 L-Phenylalanyl-tRNA(Phe) + 31 L-Prolyl-tRNA(Pro) + 15 L-Seryl-tRNA(Ser) + 39 L-Threonyl-tRNA(Thr) + 2 L-Tryptophanyl-tRNA(Trp) + 25 L-Valyl-tRNA(Val) + 42 L-Aspartyl-tRNA(Asp) + 55 L-Glutamyl-tRNA(Glu) → 2358 H+ + 2358 Phosphate + 1179 ADP + 1179 GDP + 20 tRNA(Tyr) + 41 tRNA(Ala) + 38 tRNA(Arg) + 21 tRNA(Asn) + 7 tRNA(Cys) + 25 tRNA(Gln) + 36 tRNA(Gly) + 14 tRNA(His) + 32 tRNA(Ile) + 52 tRNA(Leu) + 44 tRNA(Lys) + 20 tRNA(Met) + 30 tRNA(Phe) + 31 tRNA(Pro) + 15 tRNA(Ser) + 39 tRNA(Thr) + 2 tRNA(Trp) + 25 tRNA(Val) + 42 tRNA(Asp) + 55 tRNA (Glu) + PAS_chr3_0949_peptide  (cytoplasm)

15949. r_PAS_chr3_0951_peptide_translation
   998 H2O + 499 ATP + 499 GTP + 6 L-Tyrosyl-tRNA(Tyr) + 23 L-Alanyl-tRNA(Ala) + 9 L-Arginyl-tRNA(Arg) + 14 L-Asparaginyl-tRNA(Asn) + L-Cysteinyl-tRNA(Cys) + 11 L-Glutaminyl-tRNA(Gln) + 18 Glycyl-tRNA(Gly) + 3 L-Histidyl-tRNA(His) + 17 L-Isoleucyl-tRNA(Ile) + 17 L-Leucyl-tRNA(Leu) + 20 L-Lysine-tRNA (Lys) + 3 L-Methionyl-tRNA (Met) + 10 L-Phenylalanyl-tRNA(Phe) + 8 L-Prolyl-tRNA(Pro) + 13 L-Seryl-tRNA(Ser) + 13 L-Threonyl-tRNA(Thr) + 2 L-Tryptophanyl-tRNA(Trp) + 29 L-Valyl-tRNA(Val) + 16 L-Aspartyl-tRNA(Asp) + 16 L-Glutamyl-tRNA(Glu) → 998 H+ + 998 Phosphate + 499 ADP + 499 GDP + 6 tRNA(Tyr) + 23 tRNA(Ala) + 9 tRNA(Arg) + 14 tRNA(Asn) + tRNA(Cys) + 11 tRNA(Gln) + 18 tRNA(Gly) + 3 tRNA(His) + 17 tRNA(Ile) + 17 tRNA(Leu) + 20 tRNA(Lys) + 3 tRNA(Met) + 10 tRNA(Phe) + 8 tRNA(Pro) + 13 tRNA(Ser) + 13 tRNA(Thr) + 2 tRNA(Trp) + 29 tRNA(Val) + 16 tRNA(Asp) + 16 tRNA (Glu) + PAS_chr3_0951_peptide  (cytoplasm)

15950. r_PAS_chr3_0954_peptide_translation
   1450 H2O + 725 ATP + 725 GTP + 9 L-Tyrosyl-tRNA(Tyr) + 21 L-Alanyl-tRNA(Ala) + 18 L-Arginyl-tRNA(Arg) + 8 L-Asparaginyl-tRNA(Asn) + 4 L-Cysteinyl-tRNA(Cys) + 19 L-Glutaminyl-tRNA(Gln) + 31 Glycyl-tRNA(Gly) + 7 L-Histidyl-tRNA(His) + 26 L-Isoleucyl-tRNA(Ile) + 35 L-Leucyl-tRNA(Leu) + 25 L-Lysine-tRNA (Lys) + 12 L-Methionyl-tRNA (Met) + 21 L-Phenylalanyl-tRNA(Phe) + 20 L-Prolyl-tRNA(Pro) + 17 L-Seryl-tRNA(Ser) + 14 L-Threonyl-tRNA(Thr) + 8 L-Tryptophanyl-tRNA(Trp) + 21 L-Valyl-tRNA(Val) + 22 L-Aspartyl-tRNA(Asp) + 24 L-Glutamyl-tRNA(Glu) → 1450 H+ + 1450 Phosphate + 725 ADP + 725 GDP + 9 tRNA(Tyr) + 21 tRNA(Ala) + 18 tRNA(Arg) + 8 tRNA(Asn) + 4 tRNA(Cys) + 19 tRNA(Gln) + 31 tRNA(Gly) + 7 tRNA(His) + 26 tRNA(Ile) + 35 tRNA(Leu) + 25 tRNA(Lys) + 12 tRNA(Met) + 21 tRNA(Phe) + 20 tRNA(Pro) + 17 tRNA(Ser) + 14 tRNA(Thr) + 8 tRNA(Trp) + 21 tRNA(Val) + 22 tRNA(Asp) + 24 tRNA (Glu) + PAS_chr3_0954_peptide  (cytoplasm)

15951. r_PAS_chr3_0957_peptide_translation
   2066 H2O + 1033 ATP + 1033 GTP + 20 L-Tyrosyl-tRNA(Tyr) + 21 L-Alanyl-tRNA(Ala) + 22 L-Arginyl-tRNA(Arg) + 20 L-Asparaginyl-tRNA(Asn) + 5 L-Cysteinyl-tRNA(Cys) + 16 L-Glutaminyl-tRNA(Gln) + 31 Glycyl-tRNA(Gly) + 15 L-Histidyl-tRNA(His) + 21 L-Isoleucyl-tRNA(Ile) + 57 L-Leucyl-tRNA(Leu) + 38 L-Lysine-tRNA (Lys) + 15 L-Methionyl-tRNA (Met) + 29 L-Phenylalanyl-tRNA(Phe) + 29 L-Prolyl-tRNA(Pro) + 38 L-Seryl-tRNA(Ser) + 33 L-Threonyl-tRNA(Thr) + 10 L-Tryptophanyl-tRNA(Trp) + 37 L-Valyl-tRNA(Val) + 31 L-Aspartyl-tRNA(Asp) + 28 L-Glutamyl-tRNA(Glu) → 2066 H+ + 2066 Phosphate + 1033 ADP + 1033 GDP + 20 tRNA(Tyr) + 21 tRNA(Ala) + 22 tRNA(Arg) + 20 tRNA(Asn) + 5 tRNA(Cys) + 16 tRNA(Gln) + 31 tRNA(Gly) + 15 tRNA(His) + 21 tRNA(Ile) + 57 tRNA(Leu) + 38 tRNA(Lys) + 15 tRNA(Met) + 29 tRNA(Phe) + 29 tRNA(Pro) + 38 tRNA(Ser) + 33 tRNA(Thr) + 10 tRNA(Trp) + 37 tRNA(Val) + 31 tRNA(Asp) + 28 tRNA (Glu) + PAS_chr3_0957_peptide  (cytoplasm)

15952. r_PAS_chr3_0962_peptide_translation
   1950 H2O + 975 ATP + 975 GTP + 15 L-Tyrosyl-tRNA(Tyr) + 34 L-Alanyl-tRNA(Ala) + 17 L-Arginyl-tRNA(Arg) + 18 L-Asparaginyl-tRNA(Asn) + 4 L-Cysteinyl-tRNA(Cys) + 20 L-Glutaminyl-tRNA(Gln) + 35 Glycyl-tRNA(Gly) + 12 L-Histidyl-tRNA(His) + 44 L-Isoleucyl-tRNA(Ile) + 44 L-Leucyl-tRNA(Leu) + 35 L-Lysine-tRNA (Lys) + 11 L-Methionyl-tRNA (Met) + 16 L-Phenylalanyl-tRNA(Phe) + 20 L-Prolyl-tRNA(Pro) + 33 L-Seryl-tRNA(Ser) + 28 L-Threonyl-tRNA(Thr) + 4 L-Tryptophanyl-tRNA(Trp) + 36 L-Valyl-tRNA(Val) + 26 L-Aspartyl-tRNA(Asp) + 35 L-Glutamyl-tRNA(Glu) → 1950 H+ + 1950 Phosphate + 975 ADP + 975 GDP + 15 tRNA(Tyr) + 34 tRNA(Ala) + 17 tRNA(Arg) + 18 tRNA(Asn) + 4 tRNA(Cys) + 20 tRNA(Gln) + 35 tRNA(Gly) + 12 tRNA(His) + 44 tRNA(Ile) + 44 tRNA(Leu) + 35 tRNA(Lys) + 11 tRNA(Met) + 16 tRNA(Phe) + 20 tRNA(Pro) + 33 tRNA(Ser) + 28 tRNA(Thr) + 4 tRNA(Trp) + 36 tRNA(Val) + 26 tRNA(Asp) + 35 tRNA (Glu) + PAS_chr3_0962_peptide  (cytoplasm)

15953. r_PAS_chr3_0965_peptide_translation
   2230 H2O + 1115 ATP + 1115 GTP + 20 L-Tyrosyl-tRNA(Tyr) + 29 L-Alanyl-tRNA(Ala) + 21 L-Arginyl-tRNA(Arg) + 35 L-Asparaginyl-tRNA(Asn) + 9 L-Cysteinyl-tRNA(Cys) + 13 L-Glutaminyl-tRNA(Gln) + 29 Glycyl-tRNA(Gly) + 17 L-Histidyl-tRNA(His) + 39 L-Isoleucyl-tRNA(Ile) + 61 L-Leucyl-tRNA(Leu) + 38 L-Lysine-tRNA (Lys) + 10 L-Methionyl-tRNA (Met) + 23 L-Phenylalanyl-tRNA(Phe) + 23 L-Prolyl-tRNA(Pro) + 45 L-Seryl-tRNA(Ser) + 32 L-Threonyl-tRNA(Thr) + 7 L-Tryptophanyl-tRNA(Trp) + 35 L-Valyl-tRNA(Val) + 36 L-Aspartyl-tRNA(Asp) + 35 L-Glutamyl-tRNA(Glu) → 2230 H+ + 2230 Phosphate + 1115 ADP + 1115 GDP + 20 tRNA(Tyr) + 29 tRNA(Ala) + 21 tRNA(Arg) + 35 tRNA(Asn) + 9 tRNA(Cys) + 13 tRNA(Gln) + 29 tRNA(Gly) + 17 tRNA(His) + 39 tRNA(Ile) + 61 tRNA(Leu) + 38 tRNA(Lys) + 10 tRNA(Met) + 23 tRNA(Phe) + 23 tRNA(Pro) + 45 tRNA(Ser) + 32 tRNA(Thr) + 7 tRNA(Trp) + 35 tRNA(Val) + 36 tRNA(Asp) + 35 tRNA (Glu) + PAS_chr3_0965_peptide  (cytoplasm)

15954. r_PAS_chr3_0975_peptide_translation
   1118 H2O + 559 ATP + 559 GTP + 4 L-Tyrosyl-tRNA(Tyr) + 30 L-Alanyl-tRNA(Ala) + 12 L-Arginyl-tRNA(Arg) + 15 L-Asparaginyl-tRNA(Asn) + 7 L-Cysteinyl-tRNA(Cys) + 10 L-Glutaminyl-tRNA(Gln) + 26 Glycyl-tRNA(Gly) + 4 L-Histidyl-tRNA(His) + 17 L-Isoleucyl-tRNA(Ile) + 22 L-Leucyl-tRNA(Leu) + 19 L-Lysine-tRNA (Lys) + 4 L-Methionyl-tRNA (Met) + 16 L-Phenylalanyl-tRNA(Phe) + 10 L-Prolyl-tRNA(Pro) + 13 L-Seryl-tRNA(Ser) + 13 L-Threonyl-tRNA(Thr) + L-Tryptophanyl-tRNA(Trp) + 29 L-Valyl-tRNA(Val) + 15 L-Aspartyl-tRNA(Asp) + 12 L-Glutamyl-tRNA(Glu) → 1118 H+ + 1118 Phosphate + 559 ADP + 559 GDP + 4 tRNA(Tyr) + 30 tRNA(Ala) + 12 tRNA(Arg) + 15 tRNA(Asn) + 7 tRNA(Cys) + 10 tRNA(Gln) + 26 tRNA(Gly) + 4 tRNA(His) + 17 tRNA(Ile) + 22 tRNA(Leu) + 19 tRNA(Lys) + 4 tRNA(Met) + 16 tRNA(Phe) + 10 tRNA(Pro) + 13 tRNA(Ser) + 13 tRNA(Thr) + tRNA(Trp) + 29 tRNA(Val) + 15 tRNA(Asp) + 12 tRNA (Glu) + PAS_chr3_0975_peptide  (cytoplasm)

15955. r_PAS_chr3_0987_peptide_translation
   1994 H2O + 997 ATP + 997 GTP + 16 L-Tyrosyl-tRNA(Tyr) + 49 L-Alanyl-tRNA(Ala) + 12 L-Arginyl-tRNA(Arg) + 24 L-Asparaginyl-tRNA(Asn) + 9 L-Cysteinyl-tRNA(Cys) + 14 L-Glutaminyl-tRNA(Gln) + 47 Glycyl-tRNA(Gly) + 8 L-Histidyl-tRNA(His) + 33 L-Isoleucyl-tRNA(Ile) + 40 L-Leucyl-tRNA(Leu) + 38 L-Lysine-tRNA (Lys) + 6 L-Methionyl-tRNA (Met) + 25 L-Phenylalanyl-tRNA(Phe) + 21 L-Prolyl-tRNA(Pro) + 20 L-Seryl-tRNA(Ser) + 31 L-Threonyl-tRNA(Thr) + 6 L-Tryptophanyl-tRNA(Trp) + 39 L-Valyl-tRNA(Val) + 25 L-Aspartyl-tRNA(Asp) + 35 L-Glutamyl-tRNA(Glu) → 1994 H+ + 1994 Phosphate + 997 ADP + 997 GDP + 16 tRNA(Tyr) + 49 tRNA(Ala) + 12 tRNA(Arg) + 24 tRNA(Asn) + 9 tRNA(Cys) + 14 tRNA(Gln) + 47 tRNA(Gly) + 8 tRNA(His) + 33 tRNA(Ile) + 40 tRNA(Leu) + 38 tRNA(Lys) + 6 tRNA(Met) + 25 tRNA(Phe) + 21 tRNA(Pro) + 20 tRNA(Ser) + 31 tRNA(Thr) + 6 tRNA(Trp) + 39 tRNA(Val) + 25 tRNA(Asp) + 35 tRNA (Glu) + PAS_chr3_0987_peptide  (cytoplasm)

15956. r_PAS_chr3_0996_peptide_translation
   1198 H2O + 599 ATP + 599 GTP + 12 L-Tyrosyl-tRNA(Tyr) + 11 L-Alanyl-tRNA(Ala) + 16 L-Arginyl-tRNA(Arg) + 9 L-Asparaginyl-tRNA(Asn) + 8 L-Cysteinyl-tRNA(Cys) + 11 L-Glutaminyl-tRNA(Gln) + 22 Glycyl-tRNA(Gly) + 10 L-Histidyl-tRNA(His) + 15 L-Isoleucyl-tRNA(Ile) + 25 L-Leucyl-tRNA(Leu) + 22 L-Lysine-tRNA (Lys) + 12 L-Methionyl-tRNA (Met) + 18 L-Phenylalanyl-tRNA(Phe) + 18 L-Prolyl-tRNA(Pro) + 11 L-Seryl-tRNA(Ser) + 18 L-Threonyl-tRNA(Thr) + 4 L-Tryptophanyl-tRNA(Trp) + 17 L-Valyl-tRNA(Val) + 25 L-Aspartyl-tRNA(Asp) + 15 L-Glutamyl-tRNA(Glu) → 1198 H+ + 1198 Phosphate + 599 ADP + 599 GDP + 12 tRNA(Tyr) + 11 tRNA(Ala) + 16 tRNA(Arg) + 9 tRNA(Asn) + 8 tRNA(Cys) + 11 tRNA(Gln) + 22 tRNA(Gly) + 10 tRNA(His) + 15 tRNA(Ile) + 25 tRNA(Leu) + 22 tRNA(Lys) + 12 tRNA(Met) + 18 tRNA(Phe) + 18 tRNA(Pro) + 11 tRNA(Ser) + 18 tRNA(Thr) + 4 tRNA(Trp) + 17 tRNA(Val) + 25 tRNA(Asp) + 15 tRNA (Glu) + PAS_chr3_0996_peptide  (cytoplasm)

15957. r_PAS_chr3_0999_peptide_translation
   2318 H2O + 1159 ATP + 1159 GTP + 30 L-Tyrosyl-tRNA(Tyr) + 33 L-Alanyl-tRNA(Ala) + 19 L-Arginyl-tRNA(Arg) + 18 L-Asparaginyl-tRNA(Asn) + 7 L-Cysteinyl-tRNA(Cys) + 11 L-Glutaminyl-tRNA(Gln) + 25 Glycyl-tRNA(Gly) + 14 L-Histidyl-tRNA(His) + 45 L-Isoleucyl-tRNA(Ile) + 89 L-Leucyl-tRNA(Leu) + 26 L-Lysine-tRNA (Lys) + 10 L-Methionyl-tRNA (Met) + 53 L-Phenylalanyl-tRNA(Phe) + 27 L-Prolyl-tRNA(Pro) + 52 L-Seryl-tRNA(Ser) + 27 L-Threonyl-tRNA(Thr) + 15 L-Tryptophanyl-tRNA(Trp) + 44 L-Valyl-tRNA(Val) + 19 L-Aspartyl-tRNA(Asp) + 15 L-Glutamyl-tRNA(Glu) → 2318 H+ + 2318 Phosphate + 1159 ADP + 1159 GDP + 30 tRNA(Tyr) + 33 tRNA(Ala) + 19 tRNA(Arg) + 18 tRNA(Asn) + 7 tRNA(Cys) + 11 tRNA(Gln) + 25 tRNA(Gly) + 14 tRNA(His) + 45 tRNA(Ile) + 89 tRNA(Leu) + 26 tRNA(Lys) + 10 tRNA(Met) + 53 tRNA(Phe) + 27 tRNA(Pro) + 52 tRNA(Ser) + 27 tRNA(Thr) + 15 tRNA(Trp) + 44 tRNA(Val) + 19 tRNA(Asp) + 15 tRNA (Glu) + PAS_chr3_0999_peptide  (cytoplasm)

15958. r_PAS_chr3_1002_peptide_translation
   1002 H2O + 501 ATP + 501 GTP + 11 L-Tyrosyl-tRNA(Tyr) + 13 L-Alanyl-tRNA(Ala) + 10 L-Arginyl-tRNA(Arg) + 15 L-Asparaginyl-tRNA(Asn) + 3 L-Cysteinyl-tRNA(Cys) + 8 L-Glutaminyl-tRNA(Gln) + 12 Glycyl-tRNA(Gly) + 9 L-Histidyl-tRNA(His) + 12 L-Isoleucyl-tRNA(Ile) + 31 L-Leucyl-tRNA(Leu) + 16 L-Lysine-tRNA (Lys) + 4 L-Methionyl-tRNA (Met) + 13 L-Phenylalanyl-tRNA(Phe) + 12 L-Prolyl-tRNA(Pro) + 11 L-Seryl-tRNA(Ser) + 8 L-Threonyl-tRNA(Thr) + 4 L-Tryptophanyl-tRNA(Trp) + 17 L-Valyl-tRNA(Val) + 20 L-Aspartyl-tRNA(Asp) + 21 L-Glutamyl-tRNA(Glu) → 1002 H+ + 1002 Phosphate + 501 ADP + 501 GDP + 11 tRNA(Tyr) + 13 tRNA(Ala) + 10 tRNA(Arg) + 15 tRNA(Asn) + 3 tRNA(Cys) + 8 tRNA(Gln) + 12 tRNA(Gly) + 9 tRNA(His) + 12 tRNA(Ile) + 31 tRNA(Leu) + 16 tRNA(Lys) + 4 tRNA(Met) + 13 tRNA(Phe) + 12 tRNA(Pro) + 11 tRNA(Ser) + 8 tRNA(Thr) + 4 tRNA(Trp) + 17 tRNA(Val) + 20 tRNA(Asp) + 21 tRNA (Glu) + PAS_chr3_1002_peptide  (cytoplasm)

15959. r_PAS_chr3_1006_peptide_translation
   1526 H2O + 763 ATP + 763 GTP + 14 L-Tyrosyl-tRNA(Tyr) + 23 L-Alanyl-tRNA(Ala) + 9 L-Arginyl-tRNA(Arg) + 20 L-Asparaginyl-tRNA(Asn) + 5 L-Cysteinyl-tRNA(Cys) + 12 L-Glutaminyl-tRNA(Gln) + 18 Glycyl-tRNA(Gly) + 5 L-Histidyl-tRNA(His) + 23 L-Isoleucyl-tRNA(Ile) + 30 L-Leucyl-tRNA(Leu) + 31 L-Lysine-tRNA (Lys) + 13 L-Methionyl-tRNA (Met) + 18 L-Phenylalanyl-tRNA(Phe) + 11 L-Prolyl-tRNA(Pro) + 35 L-Seryl-tRNA(Ser) + 25 L-Threonyl-tRNA(Thr) + 2 L-Tryptophanyl-tRNA(Trp) + 22 L-Valyl-tRNA(Val) + 32 L-Aspartyl-tRNA(Asp) + 33 L-Glutamyl-tRNA(Glu) → 1526 H+ + 1526 Phosphate + 763 ADP + 763 GDP + 14 tRNA(Tyr) + 23 tRNA(Ala) + 9 tRNA(Arg) + 20 tRNA(Asn) + 5 tRNA(Cys) + 12 tRNA(Gln) + 18 tRNA(Gly) + 5 tRNA(His) + 23 tRNA(Ile) + 30 tRNA(Leu) + 31 tRNA(Lys) + 13 tRNA(Met) + 18 tRNA(Phe) + 11 tRNA(Pro) + 35 tRNA(Ser) + 25 tRNA(Thr) + 2 tRNA(Trp) + 22 tRNA(Val) + 32 tRNA(Asp) + 33 tRNA (Glu) + PAS_chr3_1006_peptide  (cytoplasm)

15960. r_PAS_chr3_1007_peptide_translation
   1350 H2O + 675 ATP + 675 GTP + 12 L-Tyrosyl-tRNA(Tyr) + 14 L-Alanyl-tRNA(Ala) + 14 L-Arginyl-tRNA(Arg) + 20 L-Asparaginyl-tRNA(Asn) + 2 L-Cysteinyl-tRNA(Cys) + 16 L-Glutaminyl-tRNA(Gln) + 19 Glycyl-tRNA(Gly) + 11 L-Histidyl-tRNA(His) + 24 L-Isoleucyl-tRNA(Ile) + 36 L-Leucyl-tRNA(Leu) + 24 L-Lysine-tRNA (Lys) + 12 L-Methionyl-tRNA (Met) + 15 L-Phenylalanyl-tRNA(Phe) + 10 L-Prolyl-tRNA(Pro) + 20 L-Seryl-tRNA(Ser) + 18 L-Threonyl-tRNA(Thr) + 3 L-Tryptophanyl-tRNA(Trp) + 17 L-Valyl-tRNA(Val) + 24 L-Aspartyl-tRNA(Asp) + 26 L-Glutamyl-tRNA(Glu) → 1350 H+ + 1350 Phosphate + 675 ADP + 675 GDP + 12 tRNA(Tyr) + 14 tRNA(Ala) + 14 tRNA(Arg) + 20 tRNA(Asn) + 2 tRNA(Cys) + 16 tRNA(Gln) + 19 tRNA(Gly) + 11 tRNA(His) + 24 tRNA(Ile) + 36 tRNA(Leu) + 24 tRNA(Lys) + 12 tRNA(Met) + 15 tRNA(Phe) + 10 tRNA(Pro) + 20 tRNA(Ser) + 18 tRNA(Thr) + 3 tRNA(Trp) + 17 tRNA(Val) + 24 tRNA(Asp) + 26 tRNA (Glu) + PAS_chr3_1007_peptide  (cytoplasm)

15961. r_PAS_chr3_1011_peptide_translation
   1854 H2O + 927 ATP + 927 GTP + 18 L-Tyrosyl-tRNA(Tyr) + 32 L-Alanyl-tRNA(Ala) + 13 L-Arginyl-tRNA(Arg) + 21 L-Asparaginyl-tRNA(Asn) + 3 L-Cysteinyl-tRNA(Cys) + 17 L-Glutaminyl-tRNA(Gln) + 51 Glycyl-tRNA(Gly) + 10 L-Histidyl-tRNA(His) + 32 L-Isoleucyl-tRNA(Ile) + 35 L-Leucyl-tRNA(Leu) + 41 L-Lysine-tRNA (Lys) + 8 L-Methionyl-tRNA (Met) + 18 L-Phenylalanyl-tRNA(Phe) + 11 L-Prolyl-tRNA(Pro) + 28 L-Seryl-tRNA(Ser) + 24 L-Threonyl-tRNA(Thr) + 4 L-Tryptophanyl-tRNA(Trp) + 45 L-Valyl-tRNA(Val) + 27 L-Aspartyl-tRNA(Asp) + 25 L-Glutamyl-tRNA(Glu) → 1854 H+ + 1854 Phosphate + 927 ADP + 927 GDP + 18 tRNA(Tyr) + 32 tRNA(Ala) + 13 tRNA(Arg) + 21 tRNA(Asn) + 3 tRNA(Cys) + 17 tRNA(Gln) + 51 tRNA(Gly) + 10 tRNA(His) + 32 tRNA(Ile) + 35 tRNA(Leu) + 41 tRNA(Lys) + 8 tRNA(Met) + 18 tRNA(Phe) + 11 tRNA(Pro) + 28 tRNA(Ser) + 24 tRNA(Thr) + 4 tRNA(Trp) + 45 tRNA(Val) + 27 tRNA(Asp) + 25 tRNA (Glu) + PAS_chr3_1011_peptide  (cytoplasm)

15962. r_PAS_chr3_1012_peptide_translation
   1234 H2O + 617 ATP + 617 GTP + 18 L-Tyrosyl-tRNA(Tyr) + 21 L-Alanyl-tRNA(Ala) + 14 L-Arginyl-tRNA(Arg) + 11 L-Asparaginyl-tRNA(Asn) + 5 L-Cysteinyl-tRNA(Cys) + 16 L-Glutaminyl-tRNA(Gln) + 23 Glycyl-tRNA(Gly) + 3 L-Histidyl-tRNA(His) + 29 L-Isoleucyl-tRNA(Ile) + 27 L-Leucyl-tRNA(Leu) + 24 L-Lysine-tRNA (Lys) + 7 L-Methionyl-tRNA (Met) + 10 L-Phenylalanyl-tRNA(Phe) + 10 L-Prolyl-tRNA(Pro) + 21 L-Seryl-tRNA(Ser) + 15 L-Threonyl-tRNA(Thr) + 17 L-Valyl-tRNA(Val) + 13 L-Aspartyl-tRNA(Asp) + 24 L-Glutamyl-tRNA(Glu) → 1234 H+ + 1234 Phosphate + 617 ADP + 617 GDP + 18 tRNA(Tyr) + 21 tRNA(Ala) + 14 tRNA(Arg) + 11 tRNA(Asn) + 5 tRNA(Cys) + 16 tRNA(Gln) + 23 tRNA(Gly) + 3 tRNA(His) + 29 tRNA(Ile) + 27 tRNA(Leu) + 24 tRNA(Lys) + 7 tRNA(Met) + 10 tRNA(Phe) + 10 tRNA(Pro) + 21 tRNA(Ser) + 15 tRNA(Thr) + 17 tRNA(Val) + 13 tRNA(Asp) + 24 tRNA (Glu) + PAS_chr3_1012_peptide  (cytoplasm)

15963. r_PAS_chr3_1021_peptide_translation
   2366 H2O + 1183 ATP + 1183 GTP + 18 L-Tyrosyl-tRNA(Tyr) + 34 L-Alanyl-tRNA(Ala) + 22 L-Arginyl-tRNA(Arg) + 25 L-Asparaginyl-tRNA(Asn) + 6 L-Cysteinyl-tRNA(Cys) + 15 L-Glutaminyl-tRNA(Gln) + 50 Glycyl-tRNA(Gly) + 15 L-Histidyl-tRNA(His) + 34 L-Isoleucyl-tRNA(Ile) + 51 L-Leucyl-tRNA(Leu) + 42 L-Lysine-tRNA (Lys) + 14 L-Methionyl-tRNA (Met) + 19 L-Phenylalanyl-tRNA(Phe) + 32 L-Prolyl-tRNA(Pro) + 48 L-Seryl-tRNA(Ser) + 45 L-Threonyl-tRNA(Thr) + 5 L-Tryptophanyl-tRNA(Trp) + 47 L-Valyl-tRNA(Val) + 37 L-Aspartyl-tRNA(Asp) + 32 L-Glutamyl-tRNA(Glu) → 2366 H+ + 2366 Phosphate + 1183 ADP + 1183 GDP + 18 tRNA(Tyr) + 34 tRNA(Ala) + 22 tRNA(Arg) + 25 tRNA(Asn) + 6 tRNA(Cys) + 15 tRNA(Gln) + 50 tRNA(Gly) + 15 tRNA(His) + 34 tRNA(Ile) + 51 tRNA(Leu) + 42 tRNA(Lys) + 14 tRNA(Met) + 19 tRNA(Phe) + 32 tRNA(Pro) + 48 tRNA(Ser) + 45 tRNA(Thr) + 5 tRNA(Trp) + 47 tRNA(Val) + 37 tRNA(Asp) + 32 tRNA (Glu) + PAS_chr3_1021_peptide  (cytoplasm)

15964. r_PAS_chr3_1024_peptide_translation
   8558 H2O + 4279 ATP + 4279 GTP + 64 L-Tyrosyl-tRNA(Tyr) + 154 L-Alanyl-tRNA(Ala) + 114 L-Arginyl-tRNA(Arg) + 108 L-Asparaginyl-tRNA(Asn) + 41 L-Cysteinyl-tRNA(Cys) + 68 L-Glutaminyl-tRNA(Gln) + 185 Glycyl-tRNA(Gly) + 48 L-Histidyl-tRNA(His) + 142 L-Isoleucyl-tRNA(Ile) + 181 L-Leucyl-tRNA(Leu) + 133 L-Lysine-tRNA (Lys) + 51 L-Methionyl-tRNA (Met) + 74 L-Phenylalanyl-tRNA(Phe) + 101 L-Prolyl-tRNA(Pro) + 134 L-Seryl-tRNA(Ser) + 107 L-Threonyl-tRNA(Thr) + 26 L-Tryptophanyl-tRNA(Trp) + 133 L-Valyl-tRNA(Val) + 116 L-Aspartyl-tRNA(Asp) + 159 L-Glutamyl-tRNA(Glu) → 8558 H+ + 8558 Phosphate + 4279 ADP + 4279 GDP + 64 tRNA(Tyr) + 154 tRNA(Ala) + 114 tRNA(Arg) + 108 tRNA(Asn) + 41 tRNA(Cys) + 68 tRNA(Gln) + 185 tRNA(Gly) + 48 tRNA(His) + 142 tRNA(Ile) + 181 tRNA(Leu) + 133 tRNA(Lys) + 51 tRNA(Met) + 74 tRNA(Phe) + 101 tRNA(Pro) + 134 tRNA(Ser) + 107 tRNA(Thr) + 26 tRNA(Trp) + 133 tRNA(Val) + 116 tRNA(Asp) + 159 tRNA (Glu) + PAS_chr3_1024_peptide  (cytoplasm)

15965. r_PAS_chr3_1025_peptide_translation
   1846 H2O + 923 ATP + 923 GTP + 17 L-Tyrosyl-tRNA(Tyr) + 16 L-Alanyl-tRNA(Ala) + 21 L-Arginyl-tRNA(Arg) + 17 L-Asparaginyl-tRNA(Asn) + 5 L-Cysteinyl-tRNA(Cys) + 26 L-Glutaminyl-tRNA(Gln) + 26 Glycyl-tRNA(Gly) + 11 L-Histidyl-tRNA(His) + 23 L-Isoleucyl-tRNA(Ile) + 54 L-Leucyl-tRNA(Leu) + 40 L-Lysine-tRNA (Lys) + 5 L-Methionyl-tRNA (Met) + 23 L-Phenylalanyl-tRNA(Phe) + 19 L-Prolyl-tRNA(Pro) + 33 L-Seryl-tRNA(Ser) + 22 L-Threonyl-tRNA(Thr) + 7 L-Tryptophanyl-tRNA(Trp) + 36 L-Valyl-tRNA(Val) + 28 L-Aspartyl-tRNA(Asp) + 32 L-Glutamyl-tRNA(Glu) → 1846 H+ + 1846 Phosphate + 923 ADP + 923 GDP + 17 tRNA(Tyr) + 16 tRNA(Ala) + 21 tRNA(Arg) + 17 tRNA(Asn) + 5 tRNA(Cys) + 26 tRNA(Gln) + 26 tRNA(Gly) + 11 tRNA(His) + 23 tRNA(Ile) + 54 tRNA(Leu) + 40 tRNA(Lys) + 5 tRNA(Met) + 23 tRNA(Phe) + 19 tRNA(Pro) + 33 tRNA(Ser) + 22 tRNA(Thr) + 7 tRNA(Trp) + 36 tRNA(Val) + 28 tRNA(Asp) + 32 tRNA (Glu) + PAS_chr3_1025_peptide  (cytoplasm)

15966. r_PAS_chr3_1028_peptide_translation
   1522 H2O + 761 ATP + 761 GTP + 8 L-Tyrosyl-tRNA(Tyr) + 29 L-Alanyl-tRNA(Ala) + 13 L-Arginyl-tRNA(Arg) + 10 L-Asparaginyl-tRNA(Asn) + 15 L-Cysteinyl-tRNA(Cys) + 10 L-Glutaminyl-tRNA(Gln) + 45 Glycyl-tRNA(Gly) + 10 L-Histidyl-tRNA(His) + 28 L-Isoleucyl-tRNA(Ile) + 20 L-Leucyl-tRNA(Leu) + 27 L-Lysine-tRNA (Lys) + 7 L-Methionyl-tRNA (Met) + 16 L-Phenylalanyl-tRNA(Phe) + 10 L-Prolyl-tRNA(Pro) + 22 L-Seryl-tRNA(Ser) + 25 L-Threonyl-tRNA(Thr) + 4 L-Tryptophanyl-tRNA(Trp) + 36 L-Valyl-tRNA(Val) + 24 L-Aspartyl-tRNA(Asp) + 21 L-Glutamyl-tRNA(Glu) → 1522 H+ + 1522 Phosphate + 761 ADP + 761 GDP + 8 tRNA(Tyr) + 29 tRNA(Ala) + 13 tRNA(Arg) + 10 tRNA(Asn) + 15 tRNA(Cys) + 10 tRNA(Gln) + 45 tRNA(Gly) + 10 tRNA(His) + 28 tRNA(Ile) + 20 tRNA(Leu) + 27 tRNA(Lys) + 7 tRNA(Met) + 16 tRNA(Phe) + 10 tRNA(Pro) + 22 tRNA(Ser) + 25 tRNA(Thr) + 4 tRNA(Trp) + 36 tRNA(Val) + 24 tRNA(Asp) + 21 tRNA (Glu) + PAS_chr3_1028_peptide  (cytoplasm)

15967. r_PAS_chr3_1031_peptide_translation
   1586 H2O + 793 ATP + 793 GTP + 3 L-Tyrosyl-tRNA(Tyr) + 23 L-Alanyl-tRNA(Ala) + 18 L-Arginyl-tRNA(Arg) + 26 L-Asparaginyl-tRNA(Asn) + 2 L-Cysteinyl-tRNA(Cys) + 11 L-Glutaminyl-tRNA(Gln) + 21 Glycyl-tRNA(Gly) + 13 L-Histidyl-tRNA(His) + 25 L-Isoleucyl-tRNA(Ile) + 34 L-Leucyl-tRNA(Leu) + 23 L-Lysine-tRNA (Lys) + 9 L-Methionyl-tRNA (Met) + 9 L-Phenylalanyl-tRNA(Phe) + 21 L-Prolyl-tRNA(Pro) + 33 L-Seryl-tRNA(Ser) + 24 L-Threonyl-tRNA(Thr) + 7 L-Tryptophanyl-tRNA(Trp) + 20 L-Valyl-tRNA(Val) + 34 L-Aspartyl-tRNA(Asp) + 40 L-Glutamyl-tRNA(Glu) → 1586 H+ + 1586 Phosphate + 793 ADP + 793 GDP + 3 tRNA(Tyr) + 23 tRNA(Ala) + 18 tRNA(Arg) + 26 tRNA(Asn) + 2 tRNA(Cys) + 11 tRNA(Gln) + 21 tRNA(Gly) + 13 tRNA(His) + 25 tRNA(Ile) + 34 tRNA(Leu) + 23 tRNA(Lys) + 9 tRNA(Met) + 9 tRNA(Phe) + 21 tRNA(Pro) + 33 tRNA(Ser) + 24 tRNA(Thr) + 7 tRNA(Trp) + 20 tRNA(Val) + 34 tRNA(Asp) + 40 tRNA (Glu) + PAS_chr3_1031_peptide  (cytoplasm)

15968. r_PAS_chr3_1033_peptide_translation
   1506 H2O + 753 ATP + 753 GTP + 16 L-Tyrosyl-tRNA(Tyr) + 21 L-Alanyl-tRNA(Ala) + 18 L-Arginyl-tRNA(Arg) + 17 L-Asparaginyl-tRNA(Asn) + 5 L-Cysteinyl-tRNA(Cys) + 15 L-Glutaminyl-tRNA(Gln) + 31 Glycyl-tRNA(Gly) + 11 L-Histidyl-tRNA(His) + 11 L-Isoleucyl-tRNA(Ile) + 32 L-Leucyl-tRNA(Leu) + 20 L-Lysine-tRNA (Lys) + 4 L-Methionyl-tRNA (Met) + 27 L-Phenylalanyl-tRNA(Phe) + 22 L-Prolyl-tRNA(Pro) + 26 L-Seryl-tRNA(Ser) + 21 L-Threonyl-tRNA(Thr) + 5 L-Tryptophanyl-tRNA(Trp) + 27 L-Valyl-tRNA(Val) + 21 L-Aspartyl-tRNA(Asp) + 26 L-Glutamyl-tRNA(Glu) → 1506 H+ + 1506 Phosphate + 753 ADP + 753 GDP + 16 tRNA(Tyr) + 21 tRNA(Ala) + 18 tRNA(Arg) + 17 tRNA(Asn) + 5 tRNA(Cys) + 15 tRNA(Gln) + 31 tRNA(Gly) + 11 tRNA(His) + 11 tRNA(Ile) + 32 tRNA(Leu) + 20 tRNA(Lys) + 4 tRNA(Met) + 27 tRNA(Phe) + 22 tRNA(Pro) + 26 tRNA(Ser) + 21 tRNA(Thr) + 5 tRNA(Trp) + 27 tRNA(Val) + 21 tRNA(Asp) + 26 tRNA (Glu) + PAS_chr3_1033_peptide  (cytoplasm)

15969. r_PAS_chr3_1037_peptide_translation
   650 H2O + 325 ATP + 325 GTP + 3 L-Tyrosyl-tRNA(Tyr) + 16 L-Alanyl-tRNA(Ala) + 7 L-Arginyl-tRNA(Arg) + 5 L-Asparaginyl-tRNA(Asn) + 2 L-Cysteinyl-tRNA(Cys) + 6 L-Glutaminyl-tRNA(Gln) + 13 Glycyl-tRNA(Gly) + 6 L-Histidyl-tRNA(His) + 13 L-Isoleucyl-tRNA(Ile) + 15 L-Leucyl-tRNA(Leu) + 11 L-Lysine-tRNA (Lys) + 6 L-Methionyl-tRNA (Met) + 5 L-Phenylalanyl-tRNA(Phe) + 6 L-Prolyl-tRNA(Pro) + 8 L-Seryl-tRNA(Ser) + 5 L-Threonyl-tRNA(Thr) + 2 L-Tryptophanyl-tRNA(Trp) + 13 L-Valyl-tRNA(Val) + 8 L-Aspartyl-tRNA(Asp) + 12 L-Glutamyl-tRNA(Glu) → 650 H+ + 650 Phosphate + 325 ADP + 325 GDP + 3 tRNA(Tyr) + 16 tRNA(Ala) + 7 tRNA(Arg) + 5 tRNA(Asn) + 2 tRNA(Cys) + 6 tRNA(Gln) + 13 tRNA(Gly) + 6 tRNA(His) + 13 tRNA(Ile) + 15 tRNA(Leu) + 11 tRNA(Lys) + 6 tRNA(Met) + 5 tRNA(Phe) + 6 tRNA(Pro) + 8 tRNA(Ser) + 5 tRNA(Thr) + 2 tRNA(Trp) + 13 tRNA(Val) + 8 tRNA(Asp) + 12 tRNA (Glu) + PAS_chr3_1037_peptide  (cytoplasm)

15970. r_PAS_chr3_1040_peptide_translation
   646 H2O + 323 ATP + 323 GTP + 5 L-Tyrosyl-tRNA(Tyr) + 20 L-Alanyl-tRNA(Ala) + 4 L-Arginyl-tRNA(Arg) + 2 L-Asparaginyl-tRNA(Asn) + 6 L-Cysteinyl-tRNA(Cys) + 7 L-Glutaminyl-tRNA(Gln) + 21 Glycyl-tRNA(Gly) + 17 L-Isoleucyl-tRNA(Ile) + 21 L-Leucyl-tRNA(Leu) + 3 L-Lysine-tRNA (Lys) + 4 L-Methionyl-tRNA (Met) + 8 L-Phenylalanyl-tRNA(Phe) + 5 L-Prolyl-tRNA(Pro) + 11 L-Seryl-tRNA(Ser) + 7 L-Threonyl-tRNA(Thr) + 15 L-Valyl-tRNA(Val) + 4 L-Aspartyl-tRNA(Asp) + L-Glutamyl-tRNA(Glu) → 646 H+ + 646 Phosphate + 323 ADP + 323 GDP + 5 tRNA(Tyr) + 20 tRNA(Ala) + 4 tRNA(Arg) + 2 tRNA(Asn) + 6 tRNA(Cys) + 7 tRNA(Gln) + 21 tRNA(Gly) + 17 tRNA(Ile) + 21 tRNA(Leu) + 3 tRNA(Lys) + 4 tRNA(Met) + 8 tRNA(Phe) + 5 tRNA(Pro) + 11 tRNA(Ser) + 7 tRNA(Thr) + 15 tRNA(Val) + 4 tRNA(Asp) + tRNA (Glu) + PAS_chr3_1040_peptide  (cytoplasm)

15971. r_PAS_chr3_1084_peptide_translation
   5662 H2O + 2831 ATP + 2831 GTP + 50 L-Tyrosyl-tRNA(Tyr) + 102 L-Alanyl-tRNA(Ala) + 59 L-Arginyl-tRNA(Arg) + 73 L-Asparaginyl-tRNA(Asn) + 9 L-Cysteinyl-tRNA(Cys) + 53 L-Glutaminyl-tRNA(Gln) + 94 Glycyl-tRNA(Gly) + 31 L-Histidyl-tRNA(His) + 68 L-Isoleucyl-tRNA(Ile) + 165 L-Leucyl-tRNA(Leu) + 85 L-Lysine-tRNA (Lys) + 26 L-Methionyl-tRNA (Met) + 57 L-Phenylalanyl-tRNA(Phe) + 56 L-Prolyl-tRNA(Pro) + 118 L-Seryl-tRNA(Ser) + 67 L-Threonyl-tRNA(Thr) + 16 L-Tryptophanyl-tRNA(Trp) + 100 L-Valyl-tRNA(Val) + 96 L-Aspartyl-tRNA(Asp) + 90 L-Glutamyl-tRNA(Glu) → 5662 H+ + 5662 Phosphate + 2831 ADP + 2831 GDP + 50 tRNA(Tyr) + 102 tRNA(Ala) + 59 tRNA(Arg) + 73 tRNA(Asn) + 9 tRNA(Cys) + 53 tRNA(Gln) + 94 tRNA(Gly) + 31 tRNA(His) + 68 tRNA(Ile) + 165 tRNA(Leu) + 85 tRNA(Lys) + 26 tRNA(Met) + 57 tRNA(Phe) + 56 tRNA(Pro) + 118 tRNA(Ser) + 67 tRNA(Thr) + 16 tRNA(Trp) + 100 tRNA(Val) + 96 tRNA(Asp) + 90 tRNA (Glu) + PAS_chr3_1084_peptide  (cytoplasm)

15972. r_PAS_chr3_1088_peptide_translation
   2670 H2O + 1335 ATP + 1335 GTP + 25 L-Tyrosyl-tRNA(Tyr) + 28 L-Alanyl-tRNA(Ala) + 40 L-Arginyl-tRNA(Arg) + 31 L-Asparaginyl-tRNA(Asn) + 3 L-Cysteinyl-tRNA(Cys) + 24 L-Glutaminyl-tRNA(Gln) + 38 Glycyl-tRNA(Gly) + 13 L-Histidyl-tRNA(His) + 37 L-Isoleucyl-tRNA(Ile) + 74 L-Leucyl-tRNA(Leu) + 60 L-Lysine-tRNA (Lys) + 15 L-Methionyl-tRNA (Met) + 23 L-Phenylalanyl-tRNA(Phe) + 19 L-Prolyl-tRNA(Pro) + 49 L-Seryl-tRNA(Ser) + 44 L-Threonyl-tRNA(Thr) + 4 L-Tryptophanyl-tRNA(Trp) + 44 L-Valyl-tRNA(Val) + 37 L-Aspartyl-tRNA(Asp) + 59 L-Glutamyl-tRNA(Glu) → 2670 H+ + 2670 Phosphate + 1335 ADP + 1335 GDP + 25 tRNA(Tyr) + 28 tRNA(Ala) + 40 tRNA(Arg) + 31 tRNA(Asn) + 3 tRNA(Cys) + 24 tRNA(Gln) + 38 tRNA(Gly) + 13 tRNA(His) + 37 tRNA(Ile) + 74 tRNA(Leu) + 60 tRNA(Lys) + 15 tRNA(Met) + 23 tRNA(Phe) + 19 tRNA(Pro) + 49 tRNA(Ser) + 44 tRNA(Thr) + 4 tRNA(Trp) + 44 tRNA(Val) + 37 tRNA(Asp) + 59 tRNA (Glu) + PAS_chr3_1088_peptide  (cytoplasm)

15973. r_PAS_chr3_1091_peptide_translation
   2350 H2O + 1175 ATP + 1175 GTP + 16 L-Tyrosyl-tRNA(Tyr) + 31 L-Alanyl-tRNA(Ala) + 30 L-Arginyl-tRNA(Arg) + 27 L-Asparaginyl-tRNA(Asn) + 7 L-Cysteinyl-tRNA(Cys) + 18 L-Glutaminyl-tRNA(Gln) + 29 Glycyl-tRNA(Gly) + 30 L-Histidyl-tRNA(His) + 33 L-Isoleucyl-tRNA(Ile) + 47 L-Leucyl-tRNA(Leu) + 48 L-Lysine-tRNA (Lys) + 13 L-Methionyl-tRNA (Met) + 23 L-Phenylalanyl-tRNA(Phe) + 33 L-Prolyl-tRNA(Pro) + 57 L-Seryl-tRNA(Ser) + 36 L-Threonyl-tRNA(Thr) + 3 L-Tryptophanyl-tRNA(Trp) + 32 L-Valyl-tRNA(Val) + 32 L-Aspartyl-tRNA(Asp) + 42 L-Glutamyl-tRNA(Glu) → 2350 H+ + 2350 Phosphate + 1175 ADP + 1175 GDP + 16 tRNA(Tyr) + 31 tRNA(Ala) + 30 tRNA(Arg) + 27 tRNA(Asn) + 7 tRNA(Cys) + 18 tRNA(Gln) + 29 tRNA(Gly) + 30 tRNA(His) + 33 tRNA(Ile) + 47 tRNA(Leu) + 48 tRNA(Lys) + 13 tRNA(Met) + 23 tRNA(Phe) + 33 tRNA(Pro) + 57 tRNA(Ser) + 36 tRNA(Thr) + 3 tRNA(Trp) + 32 tRNA(Val) + 32 tRNA(Asp) + 42 tRNA (Glu) + PAS_chr3_1091_peptide  (cytoplasm)

15974. r_PAS_chr3_1093_peptide_translation
   3222 H2O + 1611 ATP + 1611 GTP + 30 L-Tyrosyl-tRNA(Tyr) + 48 L-Alanyl-tRNA(Ala) + 28 L-Arginyl-tRNA(Arg) + 33 L-Asparaginyl-tRNA(Asn) + 8 L-Cysteinyl-tRNA(Cys) + 34 L-Glutaminyl-tRNA(Gln) + 42 Glycyl-tRNA(Gly) + 23 L-Histidyl-tRNA(His) + 62 L-Isoleucyl-tRNA(Ile) + 89 L-Leucyl-tRNA(Leu) + 33 L-Lysine-tRNA (Lys) + 29 L-Methionyl-tRNA (Met) + 56 L-Phenylalanyl-tRNA(Phe) + 26 L-Prolyl-tRNA(Pro) + 68 L-Seryl-tRNA(Ser) + 38 L-Threonyl-tRNA(Thr) + 15 L-Tryptophanyl-tRNA(Trp) + 46 L-Valyl-tRNA(Val) + 40 L-Aspartyl-tRNA(Asp) + 57 L-Glutamyl-tRNA(Glu) → 3222 H+ + 3222 Phosphate + 1611 ADP + 1611 GDP + 30 tRNA(Tyr) + 48 tRNA(Ala) + 28 tRNA(Arg) + 33 tRNA(Asn) + 8 tRNA(Cys) + 34 tRNA(Gln) + 42 tRNA(Gly) + 23 tRNA(His) + 62 tRNA(Ile) + 89 tRNA(Leu) + 33 tRNA(Lys) + 29 tRNA(Met) + 56 tRNA(Phe) + 26 tRNA(Pro) + 68 tRNA(Ser) + 38 tRNA(Thr) + 15 tRNA(Trp) + 46 tRNA(Val) + 40 tRNA(Asp) + 57 tRNA (Glu) + PAS_chr3_1093_peptide  (cytoplasm)

15975. r_PAS_chr3_1099_peptide_translation
   2258 H2O + 1129 ATP + 1129 GTP + 20 L-Tyrosyl-tRNA(Tyr) + 36 L-Alanyl-tRNA(Ala) + 25 L-Arginyl-tRNA(Arg) + 26 L-Asparaginyl-tRNA(Asn) + 5 L-Cysteinyl-tRNA(Cys) + 14 L-Glutaminyl-tRNA(Gln) + 46 Glycyl-tRNA(Gly) + 6 L-Histidyl-tRNA(His) + 54 L-Isoleucyl-tRNA(Ile) + 62 L-Leucyl-tRNA(Leu) + 14 L-Lysine-tRNA (Lys) + 14 L-Methionyl-tRNA (Met) + 29 L-Phenylalanyl-tRNA(Phe) + 27 L-Prolyl-tRNA(Pro) + 62 L-Seryl-tRNA(Ser) + 28 L-Threonyl-tRNA(Thr) + 11 L-Tryptophanyl-tRNA(Trp) + 42 L-Valyl-tRNA(Val) + 20 L-Aspartyl-tRNA(Asp) + 23 L-Glutamyl-tRNA(Glu) → 2258 H+ + 2258 Phosphate + 1129 ADP + 1129 GDP + 20 tRNA(Tyr) + 36 tRNA(Ala) + 25 tRNA(Arg) + 26 tRNA(Asn) + 5 tRNA(Cys) + 14 tRNA(Gln) + 46 tRNA(Gly) + 6 tRNA(His) + 54 tRNA(Ile) + 62 tRNA(Leu) + 14 tRNA(Lys) + 14 tRNA(Met) + 29 tRNA(Phe) + 27 tRNA(Pro) + 62 tRNA(Ser) + 28 tRNA(Thr) + 11 tRNA(Trp) + 42 tRNA(Val) + 20 tRNA(Asp) + 23 tRNA (Glu) + PAS_chr3_1099_peptide  (cytoplasm)

15976. r_PAS_chr3_1110_peptide_translation
   1982 H2O + 991 ATP + 991 GTP + 13 L-Tyrosyl-tRNA(Tyr) + 17 L-Alanyl-tRNA(Ala) + 30 L-Arginyl-tRNA(Arg) + 30 L-Asparaginyl-tRNA(Asn) + 7 L-Cysteinyl-tRNA(Cys) + 24 L-Glutaminyl-tRNA(Gln) + 39 Glycyl-tRNA(Gly) + 13 L-Histidyl-tRNA(His) + 40 L-Isoleucyl-tRNA(Ile) + 60 L-Leucyl-tRNA(Leu) + 40 L-Lysine-tRNA (Lys) + 11 L-Methionyl-tRNA (Met) + 25 L-Phenylalanyl-tRNA(Phe) + 12 L-Prolyl-tRNA(Pro) + 29 L-Seryl-tRNA(Ser) + 24 L-Threonyl-tRNA(Thr) + 2 L-Tryptophanyl-tRNA(Trp) + 27 L-Valyl-tRNA(Val) + 25 L-Aspartyl-tRNA(Asp) + 27 L-Glutamyl-tRNA(Glu) → 1982 H+ + 1982 Phosphate + 991 ADP + 991 GDP + 13 tRNA(Tyr) + 17 tRNA(Ala) + 30 tRNA(Arg) + 30 tRNA(Asn) + 7 tRNA(Cys) + 24 tRNA(Gln) + 39 tRNA(Gly) + 13 tRNA(His) + 40 tRNA(Ile) + 60 tRNA(Leu) + 40 tRNA(Lys) + 11 tRNA(Met) + 25 tRNA(Phe) + 12 tRNA(Pro) + 29 tRNA(Ser) + 24 tRNA(Thr) + 2 tRNA(Trp) + 27 tRNA(Val) + 25 tRNA(Asp) + 27 tRNA (Glu) + PAS_chr3_1110_peptide  (cytoplasm)

15977. r_PAS_chr3_1111_peptide_translation
   1074 H2O + 537 ATP + 537 GTP + 10 L-Tyrosyl-tRNA(Tyr) + 15 L-Alanyl-tRNA(Ala) + 17 L-Arginyl-tRNA(Arg) + 11 L-Asparaginyl-tRNA(Asn) + 15 L-Cysteinyl-tRNA(Cys) + 15 L-Glutaminyl-tRNA(Gln) + 12 Glycyl-tRNA(Gly) + 5 L-Histidyl-tRNA(His) + 14 L-Isoleucyl-tRNA(Ile) + 28 L-Leucyl-tRNA(Leu) + 19 L-Lysine-tRNA (Lys) + 10 L-Methionyl-tRNA (Met) + 6 L-Phenylalanyl-tRNA(Phe) + 14 L-Prolyl-tRNA(Pro) + 19 L-Seryl-tRNA(Ser) + 15 L-Threonyl-tRNA(Thr) + 4 L-Tryptophanyl-tRNA(Trp) + 12 L-Valyl-tRNA(Val) + 14 L-Aspartyl-tRNA(Asp) + 13 L-Glutamyl-tRNA(Glu) → 1074 H+ + 1074 Phosphate + 537 ADP + 537 GDP + 10 tRNA(Tyr) + 15 tRNA(Ala) + 17 tRNA(Arg) + 11 tRNA(Asn) + 15 tRNA(Cys) + 15 tRNA(Gln) + 12 tRNA(Gly) + 5 tRNA(His) + 14 tRNA(Ile) + 28 tRNA(Leu) + 19 tRNA(Lys) + 10 tRNA(Met) + 6 tRNA(Phe) + 14 tRNA(Pro) + 19 tRNA(Ser) + 15 tRNA(Thr) + 4 tRNA(Trp) + 12 tRNA(Val) + 14 tRNA(Asp) + 13 tRNA (Glu) + PAS_chr3_1111_peptide  (cytoplasm)

15978. r_PAS_chr3_1115_peptide_translation
   1742 H2O + 871 ATP + 871 GTP + 13 L-Tyrosyl-tRNA(Tyr) + 18 L-Alanyl-tRNA(Ala) + 17 L-Arginyl-tRNA(Arg) + 19 L-Asparaginyl-tRNA(Asn) + 8 L-Cysteinyl-tRNA(Cys) + 23 L-Glutaminyl-tRNA(Gln) + 25 Glycyl-tRNA(Gly) + 13 L-Histidyl-tRNA(His) + 27 L-Isoleucyl-tRNA(Ile) + 40 L-Leucyl-tRNA(Leu) + 32 L-Lysine-tRNA (Lys) + 15 L-Methionyl-tRNA (Met) + 26 L-Phenylalanyl-tRNA(Phe) + 22 L-Prolyl-tRNA(Pro) + 27 L-Seryl-tRNA(Ser) + 15 L-Threonyl-tRNA(Thr) + 2 L-Tryptophanyl-tRNA(Trp) + 30 L-Valyl-tRNA(Val) + 27 L-Aspartyl-tRNA(Asp) + 36 L-Glutamyl-tRNA(Glu) → 1742 H+ + 1742 Phosphate + 871 ADP + 871 GDP + 13 tRNA(Tyr) + 18 tRNA(Ala) + 17 tRNA(Arg) + 19 tRNA(Asn) + 8 tRNA(Cys) + 23 tRNA(Gln) + 25 tRNA(Gly) + 13 tRNA(His) + 27 tRNA(Ile) + 40 tRNA(Leu) + 32 tRNA(Lys) + 15 tRNA(Met) + 26 tRNA(Phe) + 22 tRNA(Pro) + 27 tRNA(Ser) + 15 tRNA(Thr) + 2 tRNA(Trp) + 30 tRNA(Val) + 27 tRNA(Asp) + 36 tRNA (Glu) + PAS_chr3_1115_peptide  (cytoplasm)

15979. r_PAS_chr3_1119_peptide_translation
   526 H2O + 263 ATP + 263 GTP + 6 L-Tyrosyl-tRNA(Tyr) + 8 L-Alanyl-tRNA(Ala) + 6 L-Arginyl-tRNA(Arg) + 6 L-Asparaginyl-tRNA(Asn) + 4 L-Glutaminyl-tRNA(Gln) + 2 Glycyl-tRNA(Gly) + L-Histidyl-tRNA(His) + 12 L-Isoleucyl-tRNA(Ile) + 13 L-Leucyl-tRNA(Leu) + 7 L-Lysine-tRNA (Lys) + 3 L-Methionyl-tRNA (Met) + 5 L-Phenylalanyl-tRNA(Phe) + 7 L-Prolyl-tRNA(Pro) + 16 L-Seryl-tRNA(Ser) + 9 L-Threonyl-tRNA(Thr) + L-Tryptophanyl-tRNA(Trp) + 6 L-Valyl-tRNA(Val) + 9 L-Aspartyl-tRNA(Asp) + 10 L-Glutamyl-tRNA(Glu) → 526 H+ + 526 Phosphate + 263 ADP + 263 GDP + 6 tRNA(Tyr) + 8 tRNA(Ala) + 6 tRNA(Arg) + 6 tRNA(Asn) + 4 tRNA(Gln) + 2 tRNA(Gly) + tRNA(His) + 12 tRNA(Ile) + 13 tRNA(Leu) + 7 tRNA(Lys) + 3 tRNA(Met) + 5 tRNA(Phe) + 7 tRNA(Pro) + 16 tRNA(Ser) + 9 tRNA(Thr) + tRNA(Trp) + 6 tRNA(Val) + 9 tRNA(Asp) + 10 tRNA (Glu) + PAS_chr3_1119_peptide  (cytoplasm)

15980. r_PAS_chr3_1126_peptide_translation
   1002 H2O + 501 ATP + 501 GTP + 7 L-Tyrosyl-tRNA(Tyr) + 13 L-Alanyl-tRNA(Ala) + 12 L-Arginyl-tRNA(Arg) + 15 L-Asparaginyl-tRNA(Asn) + 3 L-Cysteinyl-tRNA(Cys) + 5 L-Glutaminyl-tRNA(Gln) + 11 Glycyl-tRNA(Gly) + 8 L-Histidyl-tRNA(His) + 16 L-Isoleucyl-tRNA(Ile) + 26 L-Leucyl-tRNA(Leu) + 18 L-Lysine-tRNA (Lys) + 5 L-Methionyl-tRNA (Met) + 10 L-Phenylalanyl-tRNA(Phe) + 12 L-Prolyl-tRNA(Pro) + 24 L-Seryl-tRNA(Ser) + 10 L-Threonyl-tRNA(Thr) + 3 L-Tryptophanyl-tRNA(Trp) + 21 L-Valyl-tRNA(Val) + 14 L-Aspartyl-tRNA(Asp) + 17 L-Glutamyl-tRNA(Glu) → 1002 H+ + 1002 Phosphate + 501 ADP + 501 GDP + 7 tRNA(Tyr) + 13 tRNA(Ala) + 12 tRNA(Arg) + 15 tRNA(Asn) + 3 tRNA(Cys) + 5 tRNA(Gln) + 11 tRNA(Gly) + 8 tRNA(His) + 16 tRNA(Ile) + 26 tRNA(Leu) + 18 tRNA(Lys) + 5 tRNA(Met) + 10 tRNA(Phe) + 12 tRNA(Pro) + 24 tRNA(Ser) + 10 tRNA(Thr) + 3 tRNA(Trp) + 21 tRNA(Val) + 14 tRNA(Asp) + 17 tRNA (Glu) + PAS_chr3_1126_peptide  (cytoplasm)

15981. r_PAS_chr3_1127_peptide_translation
   4046 H2O + 2023 ATP + 2023 GTP + 33 L-Tyrosyl-tRNA(Tyr) + 35 L-Alanyl-tRNA(Ala) + 55 L-Arginyl-tRNA(Arg) + 54 L-Asparaginyl-tRNA(Asn) + 14 L-Cysteinyl-tRNA(Cys) + 43 L-Glutaminyl-tRNA(Gln) + 44 Glycyl-tRNA(Gly) + 16 L-Histidyl-tRNA(His) + 59 L-Isoleucyl-tRNA(Ile) + 110 L-Leucyl-tRNA(Leu) + 79 L-Lysine-tRNA (Lys) + 15 L-Methionyl-tRNA (Met) + 59 L-Phenylalanyl-tRNA(Phe) + 38 L-Prolyl-tRNA(Pro) + 93 L-Seryl-tRNA(Ser) + 68 L-Threonyl-tRNA(Thr) + 12 L-Tryptophanyl-tRNA(Trp) + 52 L-Valyl-tRNA(Val) + 66 L-Aspartyl-tRNA(Asp) + 66 L-Glutamyl-tRNA(Glu) → 4046 H+ + 4046 Phosphate + 2023 ADP + 2023 GDP + 33 tRNA(Tyr) + 35 tRNA(Ala) + 55 tRNA(Arg) + 54 tRNA(Asn) + 14 tRNA(Cys) + 43 tRNA(Gln) + 44 tRNA(Gly) + 16 tRNA(His) + 59 tRNA(Ile) + 110 tRNA(Leu) + 79 tRNA(Lys) + 15 tRNA(Met) + 59 tRNA(Phe) + 38 tRNA(Pro) + 93 tRNA(Ser) + 68 tRNA(Thr) + 12 tRNA(Trp) + 52 tRNA(Val) + 66 tRNA(Asp) + 66 tRNA (Glu) + PAS_chr3_1127_peptide  (cytoplasm)

15982. r_PAS_chr3_1132_peptide_translation
   1742 H2O + 871 ATP + 871 GTP + 20 L-Tyrosyl-tRNA(Tyr) + 28 L-Alanyl-tRNA(Ala) + 20 L-Arginyl-tRNA(Arg) + 17 L-Asparaginyl-tRNA(Asn) + 9 L-Cysteinyl-tRNA(Cys) + 15 L-Glutaminyl-tRNA(Gln) + 24 Glycyl-tRNA(Gly) + 7 L-Histidyl-tRNA(His) + 32 L-Isoleucyl-tRNA(Ile) + 37 L-Leucyl-tRNA(Leu) + 28 L-Lysine-tRNA (Lys) + 10 L-Methionyl-tRNA (Met) + 26 L-Phenylalanyl-tRNA(Phe) + 28 L-Prolyl-tRNA(Pro) + 30 L-Seryl-tRNA(Ser) + 22 L-Threonyl-tRNA(Thr) + 5 L-Tryptophanyl-tRNA(Trp) + 28 L-Valyl-tRNA(Val) + 18 L-Aspartyl-tRNA(Asp) + 31 L-Glutamyl-tRNA(Glu) → 1742 H+ + 1742 Phosphate + 871 ADP + 871 GDP + 20 tRNA(Tyr) + 28 tRNA(Ala) + 20 tRNA(Arg) + 17 tRNA(Asn) + 9 tRNA(Cys) + 15 tRNA(Gln) + 24 tRNA(Gly) + 7 tRNA(His) + 32 tRNA(Ile) + 37 tRNA(Leu) + 28 tRNA(Lys) + 10 tRNA(Met) + 26 tRNA(Phe) + 28 tRNA(Pro) + 30 tRNA(Ser) + 22 tRNA(Thr) + 5 tRNA(Trp) + 28 tRNA(Val) + 18 tRNA(Asp) + 31 tRNA (Glu) + PAS_chr3_1132_peptide  (cytoplasm)

15983. r_PAS_chr3_1133_peptide_translation
   2646 H2O + 1323 ATP + 1323 GTP + 26 L-Tyrosyl-tRNA(Tyr) + 32 L-Alanyl-tRNA(Ala) + 27 L-Arginyl-tRNA(Arg) + 39 L-Asparaginyl-tRNA(Asn) + 15 L-Cysteinyl-tRNA(Cys) + 28 L-Glutaminyl-tRNA(Gln) + 25 Glycyl-tRNA(Gly) + 12 L-Histidyl-tRNA(His) + 38 L-Isoleucyl-tRNA(Ile) + 55 L-Leucyl-tRNA(Leu) + 58 L-Lysine-tRNA (Lys) + 11 L-Methionyl-tRNA (Met) + 30 L-Phenylalanyl-tRNA(Phe) + 30 L-Prolyl-tRNA(Pro) + 69 L-Seryl-tRNA(Ser) + 37 L-Threonyl-tRNA(Thr) + 7 L-Tryptophanyl-tRNA(Trp) + 38 L-Valyl-tRNA(Val) + 26 L-Aspartyl-tRNA(Asp) + 58 L-Glutamyl-tRNA(Glu) → 2646 H+ + 2646 Phosphate + 1323 ADP + 1323 GDP + 26 tRNA(Tyr) + 32 tRNA(Ala) + 27 tRNA(Arg) + 39 tRNA(Asn) + 15 tRNA(Cys) + 28 tRNA(Gln) + 25 tRNA(Gly) + 12 tRNA(His) + 38 tRNA(Ile) + 55 tRNA(Leu) + 58 tRNA(Lys) + 11 tRNA(Met) + 30 tRNA(Phe) + 30 tRNA(Pro) + 69 tRNA(Ser) + 37 tRNA(Thr) + 7 tRNA(Trp) + 38 tRNA(Val) + 26 tRNA(Asp) + 58 tRNA (Glu) + PAS_chr3_1133_peptide  (cytoplasm)